# Triacylglycerol Degradation TG(22:0/20:1(13Z)/20:1(11Z)) (SMP0014025, PW014889)

Organism: Arabidopsis thaliana
Category: Metabolite Pathway / Metabolic

## Summary
In higher plants, the primary seed storage reserve is triacylglycerol rather than carbohydrates. Thus, triacylglycerol degradation is an important pathway from which plants obtain energy for growth. First, triacylglycerol lipase, an enzyme localized to the oil body (storage vacuole) membrane, catalyzes the conversion of a triglyceride into a 1,2-diglyceride. Second, the predicted enzyme diglyceride lipase (coloured orange in the image) is theorized to catalyze the conversion of a 1,2-diglyceride iinto a 2-acylglycerol. Third, a 2-acylglycerol is spontaneously converted into a 1-monoglyceride. Fourth, acylhydrolase catalyzes the conversion of a 1-monoglyceride into glycerol. Fifth, glycerol kinase catalyzes the conversion of glycerol into glycerol 3-phosphate. Sixth, glycerol-3-phosphate dehydrogenase (coloured dark green in the image), localized to the mitochondrial inner membrane, catalyzes the conversion of glycerol 3-phosphate into glycerone phosphate.

## Reactions
1. Water + TG(22:0/20:1(13Z)/20:1(11Z)) => DG(22:0/20:1(13Z)/0:0) + Hydrogen Ion + 11Z-Eicosenoic acid; catalyst: triacylglycerol lipase (SDP1); EC 3.1.1.3
2. DG(22:0/20:1(13Z)/0:0) + Water => Hydrogen Ion + MG(0:0/20:1(13Z)/0:0) + Behenic acid; catalyst: diglyceride lipase (?); EC 3.1.1.34/3.1.1.79
3. MG(0:0/20:1(13Z)/0:0) => MG(20:1(13Z)/0:0/0:0); spontaneous
4. Water + MG(20:1(13Z)/0:0/0:0) => Glycerol + Paullinic acid + Hydrogen Ion; catalyst: acylhydrolase (DSEL); EC 3.1.1.23
5. Glycerol + Adenosine triphosphate <=> Adenosine diphosphate + Hydrogen Ion + Glycerol 3-phosphate; catalyst: glycerol kinase (NHO1); EC 2.7.1.30
6. Transport: Glycerol 3-phosphate [Cytosol] => Glycerol 3-phosphate [Mitochondrial Inner Membrane]; transporter: glycerol 3-phosphate transporter (?)
7. Glycerol 3-phosphate + an electron-transfer quinone => Glycerone phosphate + electron-transfer quinol; catalyst: glycerol-3-phosphate dehydrogenase (SDP6); EC 1.1.5.3

## Linked pathways
diacylglycerol and triacylglycerol biosynthesis via TG(22:0/20:1(13Z)/20:1(11Z))

## Proteins
glycerol kinase (NHO1, Q9M8L4); acylhydrolase (DSEL, O49523); glycerol 3-phosphate transporter (?, Z0Z000); glycerol-3-phosphate dehydrogenase (SDP6, Q9SS48); diglyceride lipase (?, Z0Z000); triacylglycerol lipase (SDP1, Q9LZA6)

## Metabolites
11Z-Eicosenoic acid; Adenosine diphosphate; Adenosine triphosphate; Behenic acid; DG(22:0/20:1(13Z)/0:0); Glycerol; Glycerol 3-phosphate; Glycerone phosphate; Hydrogen Ion; MG(0:0/20:1(13Z)/0:0); MG(20:1(13Z)/0:0/0:0); Paullinic acid; TG(22:0/20:1(13Z)/20:1(11Z)); Water; an electron-transfer quinone; electron-transfer quinol

## References
PMID 22303259, PMID 21477884, PMID 14756771, PMID 12586344, PMID 11130712, PMID 27862469, PMID 11130713